One subsystem of blankName (saracardoso/Metabolic_Models), a genome-scale metabolic model of Homo sapiens: 29 reactions and 29 genes.

- ribose-5-phosphate ⇌ ribulose-5-phosphate in the endoplasmic reticulum. MAR04351 (EC 5.3.1.6), encoded by RPIA. PMID 14690456, 14988808, 15234337, 2843500.
- ribose-1-phosphate ⇌ ribose-5-phosphate in the cytosol. MAR04354 (EC 5.4.2.2, 5.4.2.7), encoded by PGM1 or PGM2. PMID 14953458, 3023765, 5769188, 8050998.
- ATP + ribose-5-phosphate → AMP + H+ + PRPP in the cytosol. MAR04052 (EC 2.7.6.1), encoded by PRPS2 or PRPS1 or PRPS1L1. PMID 11101685, 7572345.
- ADP + H+ + ribose-5-phosphate ⇌ ATP + ribose in the cytosol. MAR04350 (EC 2.7.1.15), encoded by BABAM2 or RBKS. PMID 13295274, 17618002.
- H+ + NADH + ribose ⇌ NAD+ + ribitol in the cytosol. MAR04841 (EC 1.2.1.5), encoded by ALDH3B1 or ALDH3A1 or ALDH3B2 or ALDH1A3. PMID 15234337.
- ribose-5-phosphate ⇌ ribulose-5-phosphate in the cytosol. MAR04352 (EC 5.3.1.6), encoded by RPIA. PMID 14690456, 14988808, 15234337, 2843500.
- 2 ribulose-5-phosphate ⇌ 2 D-xylulose-5-phosphate in the cytosol. Ribulose 5-Phosphate 3-Epimerase (EC 5.1.3.1), encoded by RPE. PMID 4382012, 13575411.
- D-xylulose-5-phosphate + erythrose-4-phosphate ⇌ fructose-6-phosphate + GAP in the cytosol. MAR04404 (EC 2.2.1.1), encoded by TKTL1 or TKTL2 or TKT. PMID 234468, 2495942, 2843500, 3089282, 5141430, 7115375, 7154948, 9924800.
- GAP + sedoheptulose-7-phosphate ⇌ erythrose-4-phosphate + fructose-6-phosphate in the cytosol. MAR04565 (EC 2.2.1.2), encoded by TALDO1. PMID 8549825.
- 2-deoxy-D-ribose-5-phosphate ⇌ acetaldehyde + GAP in the cytosol. MAR04398 (EC 4.1.2.4), encoded by DERA. PMID 4989681, 9226884.
- D-xylulose-5-phosphate + ribose-5-phosphate ⇌ GAP + sedoheptulose-7-phosphate in the cytosol. MAR04501 (EC 2.2.1.1), encoded by TKTL1 or TKTL2 or TKT. PMID 13385248, 2495942.
- ADP + H+ + sedoheptulose-1,7-bisphosphate ⇌ ATP + sedoheptulose-7-phosphate in the cytosol. MAR04567 (EC 2.7.1.11), encoded by PFKP or PFKL or PFKM. PMID 4084320, 4272358.
- H+ + sedoheptulose-1,7-bisphosphate + UDP ⇌ sedoheptulose-7-phosphate + UTP in the cytosol. MAR04568 (EC 2.7.1.11), encoded by PFKP or PFKL or PFKM. PMID 11945275.
- D-xylulose-5-phosphate → ribulose-5-phosphate in the cytosol. MAR04477 (EC 5.1.3.1), encoded by RPE or RPEL1. PMID 15234337, 234468, 2843500. Closed in the default model.
- 2-deoxy-D-ribose-1-phosphate ⇌ 2-deoxy-D-ribose-5-phosphate in the cytosol. MAR04710 (EC 5.4.2.7), encoded by PGM2 or ST20. PMID 3023765.
- ATP + deoxyribose → 2-deoxy-D-ribose-5-phosphate + ADP + H+ in the cytosol. MAR08074 (EC 2.7.1.15), encoded by BABAM2 or RBKS.
- NAD+ + D-Arabitol ⇌ H+ + L-xylulose + NADH in the cytosol. L-Arabinitol 4-Dehydrogenase (EC 3.1.1.4), no gene assigned. PMID 16435225.
- H2O + Glycyl-Phenylalanine → glycine + phenylalanine in the cytosol. Hydrolysis of Glycylphenylalanine, no gene assigned. Closed in the default model.
- glucose-6-phosphate + NADP+ → glucono-1,5-lactone-6-phosphate + H+ + NADPH in the endoplasmic reticulum. MAR04304 (EC 1.1.1.49), encoded by G6PD. PMID 15774558, 16756494, 2753047, 4169027. Closed in the default model.
- glucono-1,5-lactone-6-phosphate + H2O → 6-phospho-D-gluconate + H+ in the endoplasmic reticulum. MAR04623 (EC 3.1.1.31), encoded by H6PD or PGLS. PMID 3858849, 3932573, 6852020, 971315.
- 6-phospho-D-gluconate + NADP+ → CO2 + NADPH + ribulose-5-phosphate in the endoplasmic reticulum. MAR04473 (EC 1.1.1.44), encoded by PGD. PMID 12398160, 1504088, 15558954, 16756494, 2753047, 3943305, 6212636, 7194116, 7225115, 7623792.
- glucono-1,5-lactone-6-phosphate + H+ + NADH ⇌ glucose-6-phosphate + NAD+ in the endoplasmic reticulum. MAR08653 (EC 3.1.1.31), encoded by H6PD or PGLS.
- glucono-1,5-lactone-6-phosphate + H+ + NADPH → glucose-6-phosphate + NADP+ in the cytosol. MAR04306 (EC 1.1.1.49), encoded by G6PD. PMID 15774558, 16756494, 2753047, 4169027. Closed in the default model.
- 3 glucose-6-phosphate + 3 NADP+ → 3 glucono-1,5-lactone-6-phosphate + 3 H+ + 3 NADPH in the cytosol. Glucose 6-Phosphate Dehydrogenase, encoded by G6PD. PMID 4382012, 13575411.
- glucono-1,5-lactone-6-phosphate + H2O → 6-phospho-D-gluconate + H+ in the cytosol. MAR04625 (EC 3.1.1.31), encoded by H6PD or PGLS. PMID 3858849, 3932573, 6852020, 971315.
- 6-phospho-D-gluconate + NADP+ → CO2 + NADPH + ribulose-5-phosphate in the cytosol. MAR04474 (EC 1.1.1.44), encoded by PGD. PMID 12398160, 1504088, 15558954, 16756494, 2753047, 3943305, 6212636, 7194116, 7225115, 7623792.
- 6-phospho-D-gluconate + ADP + H+ ⇌ ATP + D-gluconic acid in the cytosol. MAR04476 (EC 2.3.1.57), encoded by SAT1 or SAT2. PMID 10978316.
- 3 6-phospho-D-gluconate + 3 NADP+ → 3 CO2 + 3 NADPH + 3 ribulose-5-phosphate in the cytosol. Phosphogluconate Dehydrogenase (EC 1.1.1.44), encoded by PGD. PMID 4382012, 13575411.
- 3 glucono-1,5-lactone-6-phosphate + 3 H2O → 3 6-phospho-D-gluconate + 3 H+ in the cytosol. 6-Phosphogluconolactonase (EC 3.1.1.31), encoded by PGLS. PMID 4382012, 13575411.

Genes: PRPS2, PRPS1, PRPS1L1, G6PD, BABAM2, RBKS, RPIA, PGM1, PGM2, DERA, TKTL1, TKTL2, TKT, PGD, SAT1, SAT2, RPE, RPEL1, TALDO1, PFKP, PFKL, PFKM, H6PD, PGLS, ST20, ALDH3B1, ALDH3A1, ALDH3B2, ALDH1A3

Subsystem: Pentose phosphate pathway